One subsystem of 1262836.0 (lanl/friendlyNets), a genome-scale metabolic model of Clostridium sp. CAG:75: 3 reactions and 1 gene.
The model file names no subsystems; reactions are grouped by the subsystem or pathway that their identifiers have in BiGG, VMH, KEGG or MetaCyc, so a group may be only a fragment of its pathway.

- NADP + Glycerol-3-phosphate ⇌ NADPH + H+ + Glycerone-phosphate in the cytosol. sn-Glycerol-3-phosphate:NADP+ 2-oxidoreductase (EC 1.1.1.94), encoded by CCZ52400.1.
- NAD + Glycerol-3-phosphate ⇌ NADH + H+ + Glycerone-phosphate in the cytosol. sn-Glycerol-3-phosphate:NAD+ 2-oxidoreductase (EC 1.1.1.8, 1.1.1.94), encoded by CCZ52400.1.
- CMP + 2 H+ + Glycerol-3-phosphate → H2O + CDPglycerol in the cytosol. CDPglycerol phosphoglycerohydrolase (EC 3.6.1.16), no gene assigned.

Subsystem: Glycerophospholipid metabolism